Vitamin B12 metabolism in Blautia nov ERR2230099
Subsystem of AGORA2 Blautia nov ERR2230099, a genome-scale metabolic model of Blautia nov ERR2230099, version 2.01. It holds 26 reactions and 19 genes.

- ATP + Cobinamide + H+ <=> Adenosyl cobinamide + triphosphate(5-) in the cytosol. Cobinamide adenyltransferase (EC 2.5.1.17), encoded by ERR2230099.contigs.RAST.CDS.2970.
- adenosyl-cobyric acid + 1-Aminopropan-2-ol <=> Adenosyl cobinamide + H2O in the cytosol. adenosylcobinamide amidohydrolase (EC 3.5.1.90), encoded by ERR2230099.contigs.RAST.CDS.154.
- Adenosyl cobinamide + ATP => Adenosyl cobinamide phosphate + ADP + H+ in the cytosol. Adenosyl cobinamide kinase (EC 2.7.1.156), encoded by ERR2230099.contigs.RAST.CDS.2203.
- Adenosyl cobinamide phosphate + GTP + H+ => Adenosine-GDP-cobinamide + Diphosphate in the cytosol. Adenosyl cobinamide phosphate guanyltransferase (EC 2.7.1.156), encoded by ERR2230099.contigs.RAST.CDS.2203.
- Adenosine-GDP-cobinamide + N1-(alpha-D-ribosyl)-5,6-dimethylbenzimidazole => Adenosylcobalamin + GMP + H+ in the cytosol. Adenosylcobalamin 5-phosphate synthase (EC 3.1.3.73), encoded by ERR2230099.contigs.RAST.CDS.2202.
- Adenosyl cobinamide + GTP => Adenosyl cobinamide phosphate + GDP + H+ in the cytosol. Adenosyl cobinamide kinase (GTP) (EC 2.7.1.156), encoded by ERR2230099.contigs.RAST.CDS.2203.
- 2 Cob(I)alamin + H+ + NAD+ <=> 2 Cob(II)alamin + NADH in the cytosol. NADH cobIIalamin oxidoreductase (EC 1.16.1.4), encoded by ERR2230099.contigs.RAST.CDS.1512.
- cobalt-precorrin 8 <=> Cobyrinate in the cytosol. precorrin-8X methylmutase (EC 5.4.1.2), encoded by ERR2230099.contigs.RAST.CDS.2142.
- 2 S-Adenosyl-L-methionine + Coproporphyrinogen III => 2 CO2 + 2 5-Deoxyadenosine + 2 L-methionine + Protoporphyrinogen IX in the cytosol. Oxygen Independent coproporphyrinogen-III oxidase (EC 1.3.99.22), no gene assigned.
- ATP + Cob(I)yrinate a,c diamide + H+ => Adenosyl cobyrinate diamide + triphosphate(5-) in the cytosol. cob(I)yrinic acid a,c-diamide adenosyltransferase (EC 2.5.1.17), encoded by ERR2230099.contigs.RAST.CDS.2970.
- Adenosyl cobyrinate diamide + 4 ATP + 4 L-glutamine + 4 H2O => adenosyl-cobyric acid + 4 ADP + 4 L-glutamate + 4 H+ + 4 phosphate in the cytosol. adenosylcobyric acid synthase (glutamine-hydrolysing) (EC 6.3.5.10), encoded by ERR2230099.contigs.RAST.CDS.2143.
- adenosyl-cobyric acid + 1-Aminopropan-2-ol + ATP => Adenosyl cobinamide + ADP + H+ + phosphate in the cytosol. adenosylcobinamide-phosphate synthase (EC 6.3.1.10), encoded by ERR2230099.contigs.RAST.CDS.2145.
- adenosyl-cobyric acid + D-1-Aminopropan-2-ol O-phosphate + ATP => Adenosyl cobinamide phosphate + ADP + H+ + phosphate in the cytosol. adenosylcobinamide-phosphate synthase (EC 6.3.1.10), encoded by ERR2230099.contigs.RAST.CDS.2145.
- S-Adenosyl-L-methionine + Precorrin 3B => S-Adenosyl-L-homocysteine + 3 H+ + Precorrin 4 in the cytosol. precorrin-3B C17-methyltransferase (EC 2.1.1.131), encoded by ERR2230099.contigs.RAST.CDS.2148.
- S-Adenosyl-L-methionine + Precorrin 1 <=> S-Adenosyl-L-homocysteine + dihydrosirohydrochlorin in the cytosol. S adenosyl L methionine precorrin 1 C methyltransferase, encoded by ERR2230099.contigs.RAST.CDS.2087 or ERR2230099.contigs.RAST.CDS.2085.
- S-Adenosyl-L-methionine + Uroporphyrinogen III <=> S-Adenosyl-L-homocysteine + H+ + Precorrin 1 in the cytosol. S adenosyl L methionine uroporphyrinogen III C methyltransferase, encoded by ERR2230099.contigs.RAST.CDS.2085 or ERR2230099.contigs.RAST.CDS.2087.
- S-Adenosyl-L-methionine + dihydrosirohydrochlorin => S-Adenosyl-L-homocysteine + H+ + Precorrin 3 A in the cytosol. precorrin-2 C20-methyltransferase (EC 2.1.1.130), encoded by ERR2230099.contigs.RAST.CDS.2137.
- S-Adenosyl-L-methionine + Precorrin 4 => S-Adenosyl-L-homocysteine + H+ + Precorrin 5 in the cytosol. precorrin-4 C11-methyltransferase (EC 2.1.1.133), encoded by ERR2230099.contigs.RAST.CDS.2150.
- H+ + Precorrin 8 => Hydrogenobyrinate in the cytosol. precorrin-8X methylmutase (EC 5.4.1.2), encoded by ERR2230099.contigs.RAST.CDS.2142.
- N1-(5-Phospho-alpha-D-ribosyl)-5,6-dimethylbenzimidazole + H2O => phosphate + N1-(alpha-D-ribosyl)-5,6-dimethylbenzimidazole in the cytosol. alpha-ribazole 5-phosphate phosphatase (EC 3.1.3.-), encoded by ERR2230099.contigs.RAST.CDS.2200.
- Co2+ + sirohydrochlorin => cobalt-precorrin 2 + H+ in the cytosol. sirohydrochlorin cobaltochelatase, irreversible (EC 4.99.1.3), encoded by ERR2230099.contigs.RAST.CDS.3129 or ERR2230099.contigs.RAST.CDS.2136 or ERR2230099.contigs.RAST.CDS.3128 or ERR2230099.contigs.RAST.CDS.2118.
- S-Adenosyl-L-methionine + cobalt-precorrin 2 => S-Adenosyl-L-homocysteine + cobalt-precorrin 3 + H+ in the cytosol. precorrin-2 C20-methyltransferase (EC 2.1.1.130), encoded by ERR2230099.contigs.RAST.CDS.2137.
- S-Adenosyl-L-methionine + cobalt-precorrin 3 => S-Adenosyl-L-homocysteine + cobalt-precorrin 4 in the cytosol. precorrin-3B C17-methyltransferase (EC 2.1.1.131), encoded by ERR2230099.contigs.RAST.CDS.2148.
- S-Adenosyl-L-methionine + cobalt-precorrin 4 => S-Adenosyl-L-homocysteine + cobalt-precorrin 5 + H+ in the cytosol. precorrin-4 C11-methyltransferase (EC 2.1.1.133), encoded by ERR2230099.contigs.RAST.CDS.2150.
- Fe2+ + sirohydrochlorin => 3 H+ + Siroheme in the cytosol. sirohydrochlorin ferrochelatase (EC 2.1.1.107, 1.3.1.76, 4.99.1.4), encoded by ERR2230099.contigs.RAST.CDS.2087.
- H+ + L-Threonine O-3-phosphate => D-1-Aminopropan-2-ol O-phosphate + CO2 in the cytosol. threonine-phosphate decarboxylase (EC 4.1.1.81), encoded by ERR2230099.contigs.RAST.CDS.2144.

Genes: ERR2230099.contigs.RAST.CDS.2203, ERR2230099.contigs.RAST.CDS.154, ERR2230099.contigs.RAST.CDS.2145, ERR2230099.contigs.RAST.CDS.2143, ERR2230099.contigs.RAST.CDS.2202, ERR2230099.contigs.RAST.CDS.2970, ERR2230099.contigs.RAST.CDS.1512, ERR2230099.contigs.RAST.CDS.2137, ERR2230099.contigs.RAST.CDS.2148, ERR2230099.contigs.RAST.CDS.2150, ERR2230099.contigs.RAST.CDS.2142, ERR2230099.contigs.RAST.CDS.2087, ERR2230099.contigs.RAST.CDS.2085, ERR2230099.contigs.RAST.CDS.2200, ERR2230099.contigs.RAST.CDS.3129, ERR2230099.contigs.RAST.CDS.2136, ERR2230099.contigs.RAST.CDS.3128, ERR2230099.contigs.RAST.CDS.2118, ERR2230099.contigs.RAST.CDS.2144